Pathway: Metabolic pathways - Deferribacter desulfuricans (part 3 of 6)
KEGG pathway ddf01100
Organism: Deferribacter desulfuricans (Prokaryotes > Bacteria > Deferribacterota > Deferribacter)
Projected from a reference pathway through KEGG orthologs, so not all of it need apply to this organism.

## De novo purine biosynthesis, PRPP + glutamine => IMP (module M00048, partly present)
11. 1-(5'-Phosphoribosyl)-5-formamido-4-imidazolecarboxamide <=> IMP. IMP + H2O <=> 1-(5'-Phosphoribosyl)-5-formamido-4-imidazolecarboxamide (R01127, EC 3.5.4.10). Catalysed by phosphoribosylaminoimidazolecarboxamide formyltransferase / IMP cyclohydrolase: purH.

## Heme biosynthesis, plants and bacteria, glutamate => heme (module M00121, partly present)
1. L-Glutamate <=> L-Glutamyl-tRNA(Glu). tRNA(Glu) + L-Glutamate + ATP <=> L-Glutamyl-tRNA(Glu) + Diphosphate + AMP (R05578, EC 6.1.1.24). Catalysed by nondiscriminating glutamyl-tRNA synthetase: glnS (DEFDS_1071).
2. L-Glutamyl-tRNA(Glu) <=> (S)-4-Amino-5-oxopentanoate. L-Glutamyl-tRNA(Glu) + NADPH + H+ <=> (S)-4-Amino-5-oxopentanoate + tRNA(Glu) + NADP+ (R04109, EC 1.2.1.70). Catalysed by glutamyl-tRNA reductase: hemA (DEFDS_0809).
3. (S)-4-Amino-5-oxopentanoate <=> 5-Aminolevulinate. 5-Aminolevulinate <=> (S)-4-Amino-5-oxopentanoate (R02272, EC 5.4.3.8). Catalysed by glutamate-1-semialdehyde 2,1-aminomutase: hemL (DEFDS_1739).
4. 5-Aminolevulinate <=> Porphobilinogen. 2 5-Aminolevulinate <=> Porphobilinogen + 2 H2O (R00036, EC 4.2.1.24). Catalysed by porphobilinogen synthase: hemB (DEFDS_0812).
5. Porphobilinogen <=> Hydroxymethylbilane. 4 Porphobilinogen + H2O <=> Hydroxymethylbilane + 4 Ammonia (R00084, EC 2.5.1.61). Catalysed by hydroxymethylbilane synthase: hemC (DEFDS_0810).
6. Hydroxymethylbilane <=> Uroporphyrinogen III. Hydroxymethylbilane <=> Uroporphyrinogen III + H2O (R03165, EC 4.2.1.75). Catalysed by uroporphyrinogen-III synthase: hemD (DEFDS_0811).
7. Uroporphyrinogen III <=> Coproporphyrinogen III. Uroporphyrinogen III <=> Coproporphyrinogen III + 4 CO2 (R03197, EC 4.1.1.37). Catalysed by uroporphyrinogen decarboxylase: hemE (DEFDS_0318).
8. Coproporphyrinogen III <=> Protoporphyrinogen IX. Reaction R03220 or R06895. No gene is listed for this step.
9. Protoporphyrinogen IX <=> Protoporphyrin. Protoporphyrinogen IX + 3 Oxygen <=> Protoporphyrin + 3 Hydrogen peroxide (R03222, EC 1.3.3.4). Catalysed by protoporphyrinogen/coproporphyrinogen III oxidase: hemG (DEFDS_1356).
10. Protoporphyrin <=> Heme. Protoporphyrin + Fe2+ <=> Heme + 2 H+ (R00310, EC 4.98.1.1). Catalysed by protoporphyrin/coproporphyrin ferrochelatase: hemH (DEFDS_0319).

## Cobalamin biosynthesis, cobyrinate a,c-diamide => cobalamin (module M00122, partly present)
1. Cob(II)yrinate a,c diamide <=> Adenosyl cobyrinate a,c diamide. 2 ATP + 2 Cob(II)yrinate a,c diamide + [Reduced NADPH---hemoprotein reductase] <=> 2 Triphosphate + 2 Adenosyl cobyrinate a,c diamide + [Oxidized NADPH---hemoprotein reductase] (R12184, EC 2.5.1.17). Catalysed by cob(I)alamin adenosyltransferase: cobO (DEFDS_0534).
2. Adenosyl cobyrinate a,c diamide <=> Adenosyl cobyrinate hexaamide. Adenosyl cobyrinate a,c diamide + 4 L-Glutamine + 4 ATP + 4 H2O <=> Adenosyl cobyrinate hexaamide + 4 L-Glutamate + 4 Orthophosphate + 4 ADP (R05225, EC 6.3.5.10). Catalysed by adenosylcobyric acid synthase: cbiP (DEFDS_2047).
3. Adenosyl cobyrinate hexaamide <=> Adenosyl cobinamide. ATP + Adenosyl cobyrinate hexaamide + (R)-1-Aminopropan-2-ol <=> ADP + Orthophosphate + Adenosyl cobinamide (R07302, EC 6.3.1.10). Catalysed by adenosylcobinamide-phosphate synthase: cbiB (DEFDS_2046).
4. Adenosyl cobinamide <=> Adenosyl cobinamide phosphate. Adenosyl cobinamide + ATP <=> Adenosyl cobinamide phosphate + ADP (R05221, EC 2.7.1.156). Catalysed by adenosylcobinamide kinase / adenosylcobinamide-phosphate guanylyltransferase: cobU (DEFDS_2051). Alternatively: Adenosyl cobinamide + GTP <=> Adenosyl cobinamide phosphate + GDP (R06558, EC 2.7.1.156). Catalysed by adenosylcobinamide kinase / adenosylcobinamide-phosphate guanylyltransferase: cobU.
  Alternative to steps 3-4: Adenosyl cobyrinate hexaamide <=> Adenosyl cobinamide phosphate. Adenosyl cobyrinate hexaamide + D-1-Aminopropan-2-ol O-phosphate + ATP <=> Adenosyl cobinamide phosphate + ADP + Orthophosphate (R06529, EC 6.3.1.10). Catalysed by adenosylcobinamide-phosphate synthase: cbiB.
5. Adenosyl cobinamide phosphate <=> Adenosine-GDP-cobinamide. Adenosyl cobinamide phosphate + GTP <=> Adenosine-GDP-cobinamide + Diphosphate (R05222, EC 2.7.7.62). Catalysed by adenosylcobinamide kinase / adenosylcobinamide-phosphate guanylyltransferase: cobU.
6. New starting compound: Dimethylbenzimidazole <=> N1-(5-Phospho-alpha-D-ribosyl)-5,6-dimethylbenzimidazole. Nicotinate D-ribonucleotide + Dimethylbenzimidazole <=> Nicotinate + N1-(5-Phospho-alpha-D-ribosyl)-5,6-dimethylbenzimidazole + H+ (R04148, EC 2.4.2.21). Catalysed by nicotinate-nucleotide--dimethylbenzimidazole phosphoribosyltransferase: cobT (DEFDS_2050).
7. N1-(5-Phospho-alpha-D-ribosyl)-5,6-dimethylbenzimidazole <=> alpha-Ribazole. Reaction R04594. No gene is listed for this step.
8. Adenosine-GDP-cobinamide + alpha-Ribazole <=> Cobamide coenzyme. Cobamide coenzyme + GMP <=> Adenosine-GDP-cobinamide + alpha-Ribazole (R05223, EC 2.7.8.26). Catalysed by adenosylcobinamide-GDP ribazoletransferase: cobS (DEFDS_2049).

## Pimeloyl-ACP biosynthesis, BioC-BioH pathway, malonyl-ACP => pimeloyl-ACP (module M00572, partly present)
1. Malonyl-[acyl-carrier protein] <=> Malonyl-[acp] methyl ester. S-Adenosyl-L-methionine + Malonyl-[acyl-carrier protein] <=> S-Adenosyl-L-homocysteine + Malonyl-[acp] methyl ester (R09543, EC 2.1.1.197). Catalysed by malonyl-CoA O-methyltransferase: bioC (DEFDS_1303).
2. Malonyl-[acp] methyl ester <=> 3-Ketoglutaryl-[acp] methyl ester. Malonyl-[acp] methyl ester + Malonyl-[acyl-carrier protein] <=> 3-Ketoglutaryl-[acp] methyl ester + CO2 + Acyl-carrier protein (R10115, EC 2.3.1.179). Catalysed by 3-oxoacyl-[acyl-carrier-protein] synthase II: fabF.
3. 3-Ketoglutaryl-[acp] methyl ester <=> 3-Hydroxyglutaryl-[acp] methyl ester. 3-Ketoglutaryl-[acp] methyl ester + NADPH + H+ <=> 3-Hydroxyglutaryl-[acp] methyl ester + NADP+ (R10116, EC 1.1.1.100). Catalysed by 3-oxoacyl-[acyl-carrier protein] reductase: DEFDS_0152, DEFDS_0372, DEFDS_0704, DEFDS_2183.
4. 3-Hydroxyglutaryl-[acp] methyl ester <=> Enoylglutaryl-[acp] methyl ester. 3-Hydroxyglutaryl-[acp] methyl ester <=> Enoylglutaryl-[acp] methyl ester + H2O (R10117, EC 4.2.1.59). Catalysed by 3-hydroxyacyl-[acyl-carrier-protein] dehydratase: fabZ.
5. Enoylglutaryl-[acp] methyl ester <=> Glutaryl-[acp] methyl ester. Enoylglutaryl-[acp] methyl ester + NADPH + H+ <=> Glutaryl-[acp] methyl ester + NADP+ (R10118, EC 1.3.1.10). Catalysed by enoyl-[acyl-carrier protein] reductase I: fabI.
6. Glutaryl-[acp] methyl ester <=> 3-Ketopimeloyl-[acp] methyl ester. Glutaryl-[acp] methyl ester + Malonyl-[acyl-carrier protein] <=> 3-Ketopimeloyl-[acp] methyl ester + CO2 + Acyl-carrier protein (R10119, EC 2.3.1.179). Catalysed by 3-oxoacyl-[acyl-carrier-protein] synthase II: fabF.
7. 3-Ketopimeloyl-[acp] methyl ester <=> 3-Hydroxypimeloyl-[acp] methyl ester. 3-Ketopimeloyl-[acp] methyl ester + NADPH + H+ <=> 3-Hydroxypimeloyl-[acp] methyl ester + NADP+ (R10120, EC 1.1.1.100). Catalysed by 3-oxoacyl-[acyl-carrier protein] reductase: DEFDS_0152, DEFDS_0372, DEFDS_0704, DEFDS_2183.
8. 3-Hydroxypimeloyl-[acp] methyl ester <=> Enoylpimeloyl-[acp] methyl ester. 3-Hydroxypimeloyl-[acp] methyl ester <=> Enoylpimeloyl-[acp] methyl ester + H2O (R10121, EC 4.2.1.59). Catalysed by 3-hydroxyacyl-[acyl-carrier-protein] dehydratase: fabZ.
9. Enoylpimeloyl-[acp] methyl ester <=> Pimeloyl-[acyl-carrier protein] methyl ester. Enoylpimeloyl-[acp] methyl ester + NADPH + H+ <=> Pimeloyl-[acyl-carrier protein] methyl ester + NADP+ (R10122, EC 1.3.1.10). Catalysed by enoyl-[acyl-carrier protein] reductase I: fabI.
10. Pimeloyl-[acyl-carrier protein] methyl ester <=> Pimeloyl-[acyl-carrier protein]. Reaction R09725. No gene is listed for this step.

## Riboflavin biosynthesis, plants and bacteria, GTP => riboflavin/FMN/FAD (module M00125, partly present)
1. GTP <=> 2,5-Diamino-6-(5-phospho-D-ribosylamino)pyrimidin-4(3H)-one. GTP + 4 H2O <=> Formate + 2,5-Diamino-6-(5-phospho-D-ribosylamino)pyrimidin-4(3H)-one + 2 Orthophosphate (R00425, EC 3.5.4.25). Catalysed by 3,4-dihydroxy 2-butanone 4-phosphate synthase / GTP cyclohydrolase II: DEFDS_1098.
2. 2,5-Diamino-6-(5-phospho-D-ribosylamino)pyrimidin-4(3H)-one <=> 5-Amino-6-(5'-phosphoribosylamino)uracil. 2,5-Diamino-6-(5-phospho-D-ribosylamino)pyrimidin-4(3H)-one + H2O <=> 5-Amino-6-(5'-phosphoribosylamino)uracil + Ammonia (R03459, EC 3.5.4.26). Catalysed by diaminohydroxyphosphoribosylaminopyrimidine deaminase / 5-amino-6-(5-phosphoribosylamino)uracil reductase: ribD (DEFDS_1096).
3. 5-Amino-6-(5'-phosphoribosylamino)uracil <=> 5-Amino-6-(5'-phospho-D-ribitylamino)uracil. 5-Amino-6-(5'-phospho-D-ribitylamino)uracil + NADP+ <=> 5-Amino-6-(5'-phosphoribosylamino)uracil + NADPH + H+ (R03458, EC 1.1.1.193). Catalysed by diaminohydroxyphosphoribosylaminopyrimidine deaminase / 5-amino-6-(5-phosphoribosylamino)uracil reductase: ribD.
4. 5-Amino-6-(5'-phospho-D-ribitylamino)uracil <=> 5-Amino-6-(1-D-ribitylamino)uracil. Reaction R07280. No gene is listed for this step.
5. New starting compound: D-Ribulose 5-phosphate <=> L-3,4-Dihydroxybutan-2-one 4-phosphate. D-Ribulose 5-phosphate <=> L-3,4-Dihydroxybutan-2-one 4-phosphate + Formate (R07281, EC 4.1.99.12). Catalysed by 3,4-dihydroxy 2-butanone 4-phosphate synthase / GTP cyclohydrolase II: DEFDS_1098.
6. 5-Amino-6-(1-D-ribitylamino)uracil + L-3,4-Dihydroxybutan-2-one 4-phosphate <=> 6,7-Dimethyl-8-(D-ribityl)lumazine. 5-Amino-6-(1-D-ribitylamino)uracil + L-3,4-Dihydroxybutan-2-one 4-phosphate <=> 6,7-Dimethyl-8-(D-ribityl)lumazine + 2 H2O + Orthophosphate (R04457, EC 2.5.1.78). Catalysed by 6,7-dimethyl-8-ribityllumazine synthase: ribE (DEFDS_1099).
7. 6,7-Dimethyl-8-(D-ribityl)lumazine <=> Riboflavin. 2 6,7-Dimethyl-8-(D-ribityl)lumazine <=> Riboflavin + 5-Amino-6-(1-D-ribitylamino)uracil (R00066, EC 2.5.1.9). Catalysed by riboflavin synthase: ribC (DEFDS_1097).
8. Riboflavin <=> FMN. ATP + Riboflavin <=> ADP + FMN (R00549, EC 2.7.1.26). Catalysed by riboflavin kinase / FMN adenylyltransferase: ribF (DEFDS_1953).
9. FMN <=> FAD. ATP + FMN <=> Diphosphate + FAD (R00161, EC 2.7.7.2). Catalysed by riboflavin kinase / FMN adenylyltransferase: ribF.

## Histidine biosynthesis, PRPP => histidine (module M00026, partly present)
1. 5-Phospho-alpha-D-ribose 1-diphosphate <=> 1-(5-Phospho-D-ribosyl)-ATP. 1-(5-Phospho-D-ribosyl)-ATP + Diphosphate <=> ATP + 5-Phospho-alpha-D-ribose 1-diphosphate (R01071, EC 2.4.2.17). Catalysed by ATP phosphoribosyltransferase: hisG (DEFDS_0103); ATP phosphoribosyltransferase regulatory subunit: hisZ (DEFDS_2123).
2. 1-(5-Phospho-D-ribosyl)-ATP <=> Phosphoribosyl-AMP. 1-(5-Phospho-D-ribosyl)-ATP + H2O <=> Phosphoribosyl-AMP + Diphosphate (R04035, EC 3.6.1.31). Catalysed by phosphoribosyl-ATP pyrophosphohydrolase: DEFDS_1904.
3. Phosphoribosyl-AMP <=> 5-(5-Phospho-D-ribosylaminoformimino)-1-(5-phosphoribosyl)-imidazole-4-carboxamide. Reaction R04037. No gene is listed for this step.
4. 5-(5-Phospho-D-ribosylaminoformimino)-1-(5-phosphoribosyl)-imidazole-4-carboxamide <=> N-(5'-Phospho-D-1'-ribulosylformimino)-5-amino-1-(5''-phospho-D-ribosyl)-4-imidazolecarboxamide (R04640, EC 5.3.1.16). Catalysed by phosphoribosylformimino-5-aminoimidazole carboxamide ribotide isomerase: hisA (DEFDS_0042).
5. N-(5'-Phospho-D-1'-ribulosylformimino)-5-amino-1-(5''-phospho-D-ribosyl)-4-imidazolecarboxamide <=> D-erythro-1-(Imidazol-4-yl)glycerol 3-phosphate. N-(5'-Phospho-D-1'-ribulosylformimino)-5-amino-1-(5''-phospho-D-ribosyl)-4-imidazolecarboxamide + L-Glutamine <=> D-erythro-1-(Imidazol-4-yl)glycerol 3-phosphate + 1-(5'-Phosphoribosyl)-5-amino-4-imidazolecarboxamide + L-Glutamate (R04558, EC 4.3.2.10). Catalysed by imidazole glycerol-phosphate synthase subunit HisF: hisF (DEFDS_1905); imidazole glycerol-phosphate synthase subunit HisH: hisH (DEFDS_0043).
6. D-erythro-1-(Imidazol-4-yl)glycerol 3-phosphate <=> 3-(Imidazol-4-yl)-2-oxopropyl phosphate. D-erythro-1-(Imidazol-4-yl)glycerol 3-phosphate <=> 3-(Imidazol-4-yl)-2-oxopropyl phosphate + H2O (R03457, EC 4.2.1.19). Catalysed by imidazoleglycerol-phosphate dehydratase: DEFDS_0044.
7. 3-(Imidazol-4-yl)-2-oxopropyl phosphate <=> L-Histidinol phosphate. L-Histidinol phosphate + 2-Oxoglutarate <=> 3-(Imidazol-4-yl)-2-oxopropyl phosphate + L-Glutamate (R03243, EC 2.6.1.9). Catalysed by histidinol-phosphate aminotransferase: hisC (DEFDS_2101).
8. L-Histidinol phosphate <=> L-Histidinol. Reaction R03013. No gene is listed for this step.
9. L-Histidinol <=> L-Histidinal. L-Histidinol + NAD+ <=> L-Histidinal + NADH + H+ (R03012, EC 1.1.1.23). Catalysed by histidinol dehydrogenase: hisD (DEFDS_1965).
10. L-Histidinal <=> L-Histidine. L-Histidinal + H2O + NAD+ <=> L-Histidine + NADH + H+ (R01163, EC 1.1.1.23). Catalysed by histidinol dehydrogenase: hisD.

## Deoxyribonucleotide biosynthesis, ADP/GDP/CDP/UDP => dATP/dGTP/dCTP/dUTP (module M00053, partly present)
1. ADP <=> dADP. dADP + Thioredoxin disulfide + H2O <=> Thioredoxin + ADP (R02017, EC 1.17.4.1). Catalysed by ribonucleoside-diphosphate reductase alpha chain: nrdA (DEFDS_1169), DEFDS_P214.
2. dADP <=> dATP. ATP + dADP <=> ADP + dATP (R01137, EC 2.7.4.6). Catalysed by nucleoside-diphosphate kinase: ndk.
3. New starting compound: GDP <=> dGDP. dGDP + Thioredoxin disulfide + H2O <=> GDP + Thioredoxin (R02019, EC 1.17.4.1). Catalysed by ribonucleoside-diphosphate reductase alpha chain: nrdA, DEFDS_P214.
4. dGDP <=> dGTP. ATP + dGDP <=> ADP + dGTP (R01857, EC 2.7.4.6). Catalysed by nucleoside-diphosphate kinase: ndk.
5. New starting compound: CDP <=> dCDP. dCDP + Thioredoxin disulfide + H2O <=> Thioredoxin + CDP (R02024, EC 1.17.4.1). Catalysed by ribonucleoside-diphosphate reductase alpha chain: nrdA, DEFDS_P214.
6. dCDP <=> dCTP. ATP + dCDP <=> ADP + dCTP (R02326, EC 2.7.4.6). Catalysed by nucleoside-diphosphate kinase: ndk.
7. New starting compound: UDP <=> dUDP. dUDP + Thioredoxin disulfide + H2O <=> Thioredoxin + UDP (R02018, EC 1.17.4.1). Catalysed by ribonucleoside-diphosphate reductase alpha chain: nrdA, DEFDS_P214.
8. dUDP <=> dUTP. ATP + dUDP <=> ADP + dUTP (R02331, EC 2.7.4.6). Catalysed by nucleoside-diphosphate kinase: ndk.

## C5 isoprenoid biosynthesis, non-mevalonate pathway (module M00096, partly present)
1. D-Glyceraldehyde 3-phosphate + Pyruvate <=> 1-Deoxy-D-xylulose 5-phosphate. Pyruvate + D-Glyceraldehyde 3-phosphate <=> 1-Deoxy-D-xylulose 5-phosphate + CO2 (R05636, EC 2.2.1.7). Catalysed by 1-deoxy-D-xylulose-5-phosphate synthase: dxs (DEFDS_0944).
2. 1-Deoxy-D-xylulose 5-phosphate <=> 2-C-Methyl-D-erythritol 4-phosphate. 2-C-Methyl-D-erythritol 4-phosphate + NADP+ <=> 1-Deoxy-D-xylulose 5-phosphate + NADPH + H+ (R05688, EC 1.1.1.267). Catalysed by 1-deoxy-D-xylulose-5-phosphate reductoisomerase: DEFDS_0123.
3. 2-C-Methyl-D-erythritol 4-phosphate <=> 4-(Cytidine 5'-diphospho)-2-C-methyl-D-erythritol. 2-C-Methyl-D-erythritol 4-phosphate + CTP <=> 4-(Cytidine 5'-diphospho)-2-C-methyl-D-erythritol + Diphosphate (R05633, EC 2.7.7.60). Catalysed by 2-C-methyl-D-erythritol 4-phosphate cytidylyltransferase: ispD (DEFDS_1001).
4. 4-(Cytidine 5'-diphospho)-2-C-methyl-D-erythritol <=> 2-Phospho-4-(cytidine 5'-diphospho)-2-C-methyl-D-erythritol. 4-(Cytidine 5'-diphospho)-2-C-methyl-D-erythritol + ATP <=> 2-Phospho-4-(cytidine 5'-diphospho)-2-C-methyl-D-erythritol + ADP (R05634, EC 2.7.1.148). Catalysed by 4-diphosphocytidyl-2-C-methyl-D-erythritol kinase: ispE (DEFDS_0460).
5. 2-Phospho-4-(cytidine 5'-diphospho)-2-C-methyl-D-erythritol <=> 2-C-Methyl-D-erythritol 2,4-cyclodiphosphate. 2-Phospho-4-(cytidine 5'-diphospho)-2-C-methyl-D-erythritol <=> 2-C-Methyl-D-erythritol 2,4-cyclodiphosphate + CMP (R05637, EC 4.6.1.12). Catalysed by 2-C-methyl-D-erythritol 2,4-cyclodiphosphate synthase: ispF (DEFDS_1652).
6. 2-C-Methyl-D-erythritol 2,4-cyclodiphosphate <=> 1-Hydroxy-2-methyl-2-butenyl 4-diphosphate. 2-C-Methyl-D-erythritol 2,4-cyclodiphosphate + 2 Reduced ferredoxin <=> 1-Hydroxy-2-methyl-2-butenyl 4-diphosphate + H2O + 2 Oxidized ferredoxin (R08689, EC 1.17.7.1). Catalysed by (E)-4-hydroxy-3-methylbut-2-enyl-diphosphate synthase: ispG (DEFDS_1800). Alternatively: 1-Hydroxy-2-methyl-2-butenyl 4-diphosphate + H2O + Oxidized flavodoxin <=> 2-C-Methyl-D-erythritol 2,4-cyclodiphosphate + Reduced flavodoxin (R10859, EC 1.17.7.3). Catalysed by (E)-4-hydroxy-3-methylbut-2-enyl-diphosphate synthase: ispG.
7. 1-Hydroxy-2-methyl-2-butenyl 4-diphosphate <=> Isopentenyl diphosphate. 1-Hydroxy-2-methyl-2-butenyl 4-diphosphate + 2 Reduced ferredoxin + 2 H+ <=> Isopentenyl diphosphate + 2 Oxidized ferredoxin + H2O (R05884, EC 1.17.7.4). Catalysed by 4-hydroxy-3-methylbut-2-en-1-yl diphosphate reductase: ispH (DEFDS_2096).
8. Isopentenyl diphosphate <=> Dimethylallyl diphosphate. Reaction R01123. No gene is listed for this step.

## Heme biosynthesis, bacteria, glutamyl-tRNA => coproporphyrin III => heme (module M00926, partly present)
1. L-Glutamyl-tRNA(Glu) <=> (S)-4-Amino-5-oxopentanoate. Reaction R04109 (hemA), as in step 2 of module M00121.
2. (S)-4-Amino-5-oxopentanoate <=> 5-Aminolevulinate. Reaction R02272 (hemL), as in step 3 of module M00121.
3. 5-Aminolevulinate <=> Porphobilinogen. Reaction R00036 (hemB), as in step 4 of module M00121.
4. Porphobilinogen <=> Hydroxymethylbilane. Reaction R00084 (hemC), as in step 5 of module M00121.
5. Hydroxymethylbilane <=> Uroporphyrinogen III. Reaction R03165 (hemD), as in step 6 of module M00121.
6. Uroporphyrinogen III <=> Coproporphyrinogen III. Reaction R03197 (hemE), as in step 7 of module M00121.
7. Coproporphyrinogen III <=> Coproporphyrin III. Coproporphyrinogen III + 3 Oxygen <=> Coproporphyrin III + 3 Hydrogen peroxide (R04178, EC 1.3.3.15). Catalysed by protoporphyrinogen/coproporphyrinogen III oxidase: hemG.
8. Coproporphyrin III <=> Fe-coproporphyrin III. Fe-coproporphyrin III + 2 H+ <=> Coproporphyrin III + Fe2+ (R11329, EC 4.99.1.9). Catalysed by protoporphyrin/coproporphyrin ferrochelatase: hemH.
9. Fe-coproporphyrin III <=> Heme. Reaction R11522. No gene is listed for this step.

## De novo pyrimidine biosynthesis, glutamine (+ PRPP) => UMP (module M00051, partly present)
1. L-Glutamine <=> Carbamoyl phosphate. 2 ATP + L-Glutamine + HCO3- + H2O <=> 2 ADP + Orthophosphate + L-Glutamate + Carbamoyl phosphate (R00575, EC 6.3.5.5). Catalysed by carbamoyl-phosphate synthase large subunit: carB (DEFDS_1217); carbamoyl-phosphate synthase small subunit: carA (DEFDS_1021).
2. Carbamoyl phosphate <=> N-Carbamoyl-L-aspartate. Carbamoyl phosphate + L-Aspartate <=> Orthophosphate + N-Carbamoyl-L-aspartate (R01397, EC 2.1.3.2). Catalysed by aspartate carbamoyltransferase catalytic subunit: pyrB (DEFDS_0841).
3. N-Carbamoyl-L-aspartate <=> (S)-Dihydroorotate. (S)-Dihydroorotate + H2O <=> N-Carbamoyl-L-aspartate (R01993, EC 3.5.2.3). Catalysed by dihydroorotase: pyrC (DEFDS_0840).
4. (S)-Dihydroorotate <=> Orotate. (S)-Dihydroorotate + Fumarate <=> Orotate + Succinate (R01867, EC 1.3.98.1). Catalysed by dihydroorotate dehydrogenase (fumarate): DEFDS_0411. Alternatively: (S)-Dihydroorotate + NAD+ <=> Orotate + H+ + NADH (R01869, EC 1.3.1.14). Catalysed by dihydroorotate dehydrogenase electron transfer subunit: pyrK (DEFDS_1218); dihydroorotate dehydrogenase (NAD+) catalytic subunit: pyrD (DEFDS_1219).
5. Orotate + 5-Phospho-alpha-D-ribose 1-diphosphate <=> Orotidine 5'-phosphate. Orotidine 5'-phosphate + Diphosphate <=> Orotate + 5-Phospho-alpha-D-ribose 1-diphosphate (R01870, EC 2.4.2.10). Catalysed by orotate phosphoribosyltransferase: DEFDS_0566.
6. Orotidine 5'-phosphate <=> UMP. Orotidine 5'-phosphate <=> UMP + CO2 (R00965, EC 4.1.1.23). Catalysed by orotidine-5'-phosphate decarboxylase: pyrF (DEFDS_0567).

## KDO2-lipid A biosynthesis, Raetz pathway, LpxL-LpxM type (module M00060, partly present)
1. UDP-N-acetyl-alpha-D-glucosamine <=> UDP-3-O-(3-hydroxytetradecanoyl)-N-acetylglucosamine. (3R)-3-Hydroxytetradecanoyl-[acyl-carrier protein] + UDP-N-acetyl-alpha-D-glucosamine <=> Acyl-carrier protein + UDP-3-O-(3-hydroxytetradecanoyl)-N-acetylglucosamine (R04567, EC 2.3.1.129). Catalysed by UDP-N-acetylglucosamine acyltransferase: lpxA (DEFDS_0108).
2. UDP-3-O-(3-hydroxytetradecanoyl)-N-acetylglucosamine <=> UDP-3-O-(3-hydroxytetradecanoyl)-D-glucosamine. UDP-3-O-(3-hydroxytetradecanoyl)-N-acetylglucosamine + H2O <=> UDP-3-O-(3-hydroxytetradecanoyl)-D-glucosamine + Acetate (R04587, EC 3.5.1.108). Catalysed by UDP-3-O-[3-hydroxymyristoyl] N-acetylglucosamine deacetylase: lpxC (DEFDS_0033).
3. UDP-3-O-(3-hydroxytetradecanoyl)-D-glucosamine <=> UDP-2,3-bis(3-hydroxytetradecanoyl)glucosamine. UDP-3-O-(3-hydroxytetradecanoyl)-D-glucosamine + (3R)-3-Hydroxytetradecanoyl-[acyl-carrier protein] <=> UDP-2,3-bis(3-hydroxytetradecanoyl)glucosamine + Acyl-carrier protein (R04550, EC 2.3.1.191). Catalysed by UDP-3-O-[3-hydroxymyristoyl] glucosamine N-acyltransferase: lpxD (DEFDS_0106).
4. UDP-2,3-bis(3-hydroxytetradecanoyl)glucosamine <=> Lipid X. UDP-2,3-bis(3-hydroxytetradecanoyl)glucosamine + H2O <=> UMP + Lipid X (R04549, EC 3.6.1.54). Catalysed by UDP-2,3-diacylglucosamine hydrolase: DEFDS_0110.
5. UDP-2,3-bis(3-hydroxytetradecanoyl)glucosamine + Lipid X <=> Lipid A disaccharide. UDP-2,3-bis(3-hydroxytetradecanoyl)glucosamine + Lipid X <=> UDP + Lipid A disaccharide (R04606, EC 2.4.1.182). Catalysed by lipid-A-disaccharide synthase: lpxB (DEFDS_1723).
6. Lipid A disaccharide <=> 2,3,2'3'-Tetrakis(3-hydroxytetradecanoyl)-D-glucosaminyl-1,6-beta-D-glucosamine 1,4'-bisphosphate. ATP + Lipid A disaccharide <=> ADP + 2,3,2'3'-Tetrakis(3-hydroxytetradecanoyl)-D-glucosaminyl-1,6-beta-D-glucosamine 1,4'-bisphosphate (R04657, EC 2.7.1.130). Catalysed by tetraacyldisaccharide 4'-kinase: lpxK (DEFDS_0341).
7. 2,3,2'3'-Tetrakis(3-hydroxytetradecanoyl)-D-glucosaminyl-1,6-beta-D-glucosamine 1,4'-bisphosphate <=> 3-Deoxy-D-manno-octulosonyl-lipid IV(A). Reaction R04658. No gene is listed for this step.
8. 3-Deoxy-D-manno-octulosonyl-lipid IV(A) <=> KDO2-lipid IVA. Reaction R05074. No gene is listed for this step.
9. KDO2-lipid IVA <=> Lauroyl-KDO2-lipid IV(A). Dodecanoyl-[acyl-carrier protein] + KDO2-lipid IVA <=> Lauroyl-KDO2-lipid IV(A) + Acyl-carrier protein (R05146, EC 2.3.1.241). Catalysed by Kdo2-lipid IVA lauroyltransferase/acyltransferase: DEFDS_0137.
10. Lauroyl-KDO2-lipid IV(A) <=> KDO2-lipid A. Reaction R05075. No gene is listed for this step.

## Methionine biosynthesis, aspartate => homoserine => methionine (module M00017, partly present)
1. L-Aspartate <=> 4-Phospho-L-aspartate. Reaction R00480 (thrA), as in step 1 of module M00527.
2. 4-Phospho-L-aspartate <=> L-Aspartate 4-semialdehyde. Reaction R02291 (DEFDS_1418), as in step 2 of module M00527.
3. L-Aspartate 4-semialdehyde <=> L-Homoserine. L-Homoserine + NAD+ <=> L-Aspartate 4-semialdehyde + NADH + H+ (R01773, EC 1.1.1.3). Catalysed by homoserine dehydrogenase: hom (DEFDS_1176). Alternatively: L-Homoserine + NADP+ <=> L-Aspartate 4-semialdehyde + NADPH + H+ (R01775, EC 1.1.1.3). Catalysed by homoserine dehydrogenase: hom.
4. L-Homoserine <=> O-Succinyl-L-homoserine. Succinyl-CoA + L-Homoserine <=> CoA + O-Succinyl-L-homoserine (R01777, EC 2.3.1.46). Catalysed by homoserine O-acetyltransferase/O-succinyltransferase: DEFDS_1867.
5. O-Succinyl-L-homoserine <=> L-Cystathionine. Reaction R03260. No gene is listed for this step.
6. From the product of step 3: L-Homoserine <=> O-Phospho-L-homoserine. Reaction R01771. No gene is listed for this step.
7. O-Phospho-L-homoserine <=> L-Cystathionine. Reaction R13363. No gene is listed for this step.
8. L-Cystathionine <=> L-Homocysteine. L-Cystathionine + H2O <=> L-Homocysteine + Ammonia + Pyruvate (R01286, EC 4.4.1.13). Catalysed by cysteine-S-conjugate beta-lyase: DEFDS_0912.
9. L-Homocysteine <=> L-Methionine. 5-Methyltetrahydrofolate + L-Homocysteine <=> Tetrahydrofolate + L-Methionine (R00946, EC 2.1.1.13). Catalysed by 5-methyltetrahydrofolate--homocysteine methyltransferase: metH (DEFDS_1683).

## Cobalamin biosynthesis, aerobic, uroporphyrinogen III => precorrin 2 => cobyrinate a,c-diamide (module M00925, partly present)
1. Uroporphyrinogen III <=> Precorrin 2. Reaction R03194 (DEFDS_2056), as in step 1 of module M00924.
2. Precorrin 2 <=> Precorrin 3A. S-Adenosyl-L-methionine + Precorrin 2 <=> S-Adenosyl-L-homocysteine + Precorrin 3A + H+ (R03948, EC 2.1.1.130). Catalysed by precorrin-2/cobalt-factor-2 C20-methyltransferase: cobI.
3. Precorrin 3A <=> Precorrin 3B. Reaction R05217. No gene is listed for this step.
4. Precorrin 3B <=> Precorrin 4. S-Adenosyl-L-methionine + Precorrin 3B <=> S-Adenosyl-L-homocysteine + Precorrin 4 (R05180, EC 2.1.1.131). Catalysed by precorrin-3B C17-methyltransferase / cobalt-factor III methyltransferase: cbiH.
5. Precorrin 4 <=> Precorrin 5. S-Adenosyl-L-methionine + Precorrin 4 <=> S-Adenosyl-L-homocysteine + Precorrin 5 (R05181, EC 2.1.1.133). Catalysed by precorrin-4/cobalt-precorrin-4 C11-methyltransferase: cbiF.
6. Precorrin 5 <=> Precorrin 6X. Reaction R05219. No gene is listed for this step.
7. Precorrin 6X <=> Precorrin 6Y. Precorrin 6Y + NADP+ <=> Precorrin 6X + NADPH + H+ (R05150, EC 1.3.1.54). Catalysed by precorrin-6A/cobalt-precorrin-6A reductase: cbiJ.
8. Precorrin 6Y <=> Precorrin 8X. Reaction R05149. No gene is listed for this step.
9. Precorrin 8X <=> Hydrogenobyrinate (R05177, EC 5.4.99.61). Catalysed by precorrin-8X/cobalt-precorrin-8 methylmutase: cbiC.
10. Hydrogenobyrinate <=> Hydrogenobyrinate a,c diamide. Hydrogenobyrinate + 2 L-Glutamine + 2 ATP + 2 H2O <=> Hydrogenobyrinate a,c diamide + 2 Orthophosphate + 2 L-Glutamate + 2 ADP (R05224, EC 6.3.5.9). Catalysed by cobyrinic acid a,c-diamide synthase: cbiA1.
11. Hydrogenobyrinate a,c diamide <=> Cob(II)yrinate a,c diamide. Reaction R05227. No gene is listed for this step.

## PreQ1 biosynthesis, GTP => 7-Aminomethyl-7-deazaguanine (module M00988, partly present)
1. GTP <=> Formamidopyrimidine nucleoside triphosphate. GTP + H2O <=> Formamidopyrimidine nucleoside triphosphate (R00428, EC 3.5.4.16). Catalysed by GTP cyclohydrolase IB: DEFDS_2107.
2. Formamidopyrimidine nucleoside triphosphate <=> 2,5-Diaminopyrimidine nucleoside triphosphate. Formamidopyrimidine nucleoside triphosphate + H2O <=> 2,5-Diaminopyrimidine nucleoside triphosphate + Formate (R05046, EC 3.5.4.16). Catalysed by GTP cyclohydrolase IB: DEFDS_2107.
3. 2,5-Diaminopyrimidine nucleoside triphosphate <=> 2,5-Diamino-6-(5'-triphosphoryl-3',4'-trihydroxy-2'-oxopentyl)-amino-4-oxopyrimidine (R05048, EC 3.5.4.16). Catalysed by GTP cyclohydrolase IB: DEFDS_2107.
4. 2,5-Diamino-6-(5'-triphosphoryl-3',4'-trihydroxy-2'-oxopentyl)-amino-4-oxopyrimidine <=> 7,8-Dihydroneopterin 3'-triphosphate. 7,8-Dihydroneopterin 3'-triphosphate + H2O <=> 2,5-Diamino-6-(5'-triphosphoryl-3',4'-trihydroxy-2'-oxopentyl)-amino-4-oxopyrimidine (R04639, EC 3.5.4.16). Catalysed by GTP cyclohydrolase IB: DEFDS_2107.
5. 7,8-Dihydroneopterin 3'-triphosphate <=> 6-Carboxy-5,6,7,8-tetrahydropterin. 7,8-Dihydroneopterin 3'-triphosphate + H2O <=> 6-Carboxy-5,6,7,8-tetrahydropterin + Acetaldehyde + Triphosphate (R09959, EC 4.1.2.50). Catalysed by 6-pyruvoyltetrahydropterin/6-carboxytetrahydropterin synthase: DEFDS_1007.
6. 6-Carboxy-5,6,7,8-tetrahydropterin <=> 7-Carboxy-7-carbaguanine. 6-Carboxy-5,6,7,8-tetrahydropterin <=> 7-Carboxy-7-carbaguanine + Ammonia (R10002, EC 4.3.99.3). Catalysed by 7-carboxy-7-deazaguanine synthase: DEFDS_1008.
7. 7-Carboxy-7-carbaguanine <=> 7-Cyano-7-carbaguanine. 2 ATP + Ammonia + 7-Carboxy-7-carbaguanine <=> 2 AMP + 2 Diphosphate + 7-Cyano-7-carbaguanine (R09978, EC 6.3.4.20). Catalysed by 7-cyano-7-deazaguanine synthase: DEFDS_0939.
8. 7-Cyano-7-carbaguanine <=> 7-Aminomethyl-7-carbaguanine. Reaction R07605. No gene is listed for this step.

## Shikimate pathway, phosphoenolpyruvate + erythrose-4P => chorismate (module M00022, partly present)
1. Phosphoenolpyruvate + D-Erythrose 4-phosphate <=> 2-Dehydro-3-deoxy-D-arabino-heptonate 7-phosphate. Phosphoenolpyruvate + D-Erythrose 4-phosphate + H2O <=> 2-Dehydro-3-deoxy-D-arabino-heptonate 7-phosphate + Orthophosphate (R01826, EC 2.5.1.54). Catalysed by 3-deoxy-7-phosphoheptulonate synthase: DEFDS_0830, DEFDS_2100.
